Pathway: Tryptophan metabolism - Methanococcus maripaludis C7
KEGG pathway mmz00380
Organism: Methanococcus maripaludis C7 (Prokaryotes > Archaea > Methanobacteriota > Methanococcus)
The steps and any description are KEGG's general ones. This genome's genes are matched to them by orthology.
Class: Metabolism > Amino acid metabolism

## Reactions
* 2-Oxoadipate => Glutaryl-CoA. 2-Oxoadipate + CoA + NAD+ <=> Glutaryl-CoA + CO2 + NADH + H+ (R01933, EC 1.2.1.-). Catalysed by dihydrolipoyl dehydrogenase: MmarC7_0577.
* Acetoacetyl-CoA => Acetyl-CoA. 2 Acetyl-CoA <=> CoA + Acetoacetyl-CoA (R00238, EC 2.3.1.9). Catalysed by acetyl-CoA C-acetyltransferase: MmarC7_0459.
